One subsystem of EMBL GEMs Nosocomiicoccus massiliensis NP2, a genome-scale metabolic model of Nosocomiicoccus massiliensis NP2: 9 reactions and 6 genes.
The model file names no subsystems; reactions are grouped by the subsystem or pathway that their identifiers have in BiGG, VMH, KEGG or MetaCyc, so a group may be only a fragment of its pathway.

1. Arginase, EC 3.5.3.1
   L-Arginine + H2O => Urea + L Ornithine  (cytosol)
   Genes: WP_040929543.1

2. Ornithine transaminase, EC 2.6.1.13
   2-Oxoglutarate + L Ornithine => L-Glutamate + L-Glutamate 5-semialdehyde  (cytosol)
   Genes: WP_040929361.1

3. Gamma glutamyltransferase, EC 3.4.19, 3.4.19.13
   Reduced glutathione + H2O <=> Cys-Gly + L-Glutamate  (extracellular space)
   Genes: WP_040929440.1

4. 5 deoxyribos 5 ylhomocysteinase, EC 4.4.1.21
   H2O + S-Ribosyl-L-homocysteine => L-Homocysteine + D-Ribose  (cytosol)

5. Tryptophanase  L cysteine, EC 4.4.1.1, 4.4.1.28, 4.4.1.8
   L-Cysteine + H2O => H+ + Hydrogen sulfide + Ammonium + Pyruvate  (cytosol)
   Genes: WP_040928456.1

6. L methionine R oxide reductase  trdrd
   Reduced thioredoxin + L methionine R oxide => H2O + L-Methionine + Oxidized thioredoxin  (cytosol)
   Genes: WP_040928110.1

7. L methionine R oxide  H2O2
   Hydrogen peroxide + L-Methionine => H2O + L methionine R oxide  (cytosol)
   Genes: WP_040928110.1

8. L methionine S oxide reductase  H2O2
   Hydrogen peroxide + L-Methionine => H2O + L Methionine S oxide  (cytosol)
   Genes: WP_040928111.1

9. L methionine S oxide reductase  trdrd, EC 1.8.4.13, 1.8.4.14
   Reduced thioredoxin + L Methionine S oxide => H2O + L-Methionine + Oxidized thioredoxin  (cytosol)
   Genes: WP_040928111.1

Subsystem: Amino acids and related molecules